panLactobacillus_jensenii (korem-lab/pymgpipe): Nucleotide sugar metabolism
Organism: an organism or community that the file does not name
5 reactions.

- CDP-3,6-dideoxy-D-glucose <-> CDP-3,6-dideoxy-D-mannose in the cytosol. CDP-3,6-dideoxy-D-glucose 2-epimerase, no gene assigned.
- dTTP + D-Glucose 1-phosphate + H+ -> dTDP-glucose(2-) + Diphosphate in the cytosol. Glucose-1-Phosphate Thymidylyltransferase (EC 2.7.7.24), no gene assigned.
- dTDP-glucose(2-) -> dTDP-4-dehydro-6-deoxy-alpha-D-glucose(2-) + H2O in the cytosol. DTDPglucose 4, 6-Dehydratase (EC 4.2.1.46), no gene assigned.
- ADP + H+ + alpha-D-Ribose 5-phosphate <-> ADPribose + phosphate in the cytosol. ADP:D-ribose-5-phosphate adenylyltransferase, no gene assigned.
- ATP + alpha-D-Ribose 5-phosphate <-> ADP + H+ + D-Ribose 1,5-bisphosphate in the cytosol. ATP:D-ribose-5-phosphate 1-phosphotransferase, no gene assigned.